Acidaminococcus fermentans DSM 20731 (complicatedZ/CGP): Citric Acid Cycle
Organism: Acidaminococcus fermentans DSM 20731
11 reactions and 41 genes.
The model file names no subsystems; reactions are grouped by the subsystem or pathway that their identifiers have in BiGG, VMH, KEGG or MetaCyc, so a group may be only a fragment of its pathway.

1. (S)-Malate:FAD oxidoreductase, irreversible
   FAD + L-malate => FADH2 + Oxaloacetate  (cytosol)
   Genes: DJ41_RS05265

2. Malate dehydrogenase (ubiquinone 8 as acceptor), EC 1.1.5.4
   L-malate + Ubiquinone-8 => Oxaloacetate + Ubiquinol-8  (cytosol)
   Genes: 575584.3.1431_40.peg

3. succinyl-CoA:enzyme N6-(dihydrolipoyl)lysine S-succinyltransferase, irreversible
   dihydrolipoamide + Succinyl-CoA => S-Succinyldihydrolipoamide + CoA  (cytosol)
   Genes: 575584.3.2853_11.peg or 575584.3.2854_12.peg or 575584.3.2855_13.peg

4. isocitrate dehydrogenase NAD irreversible
   Isocitrate + NAD+ => 2-Oxoglutarate + CO2 + NADH  (cytosol)

5. 2-oxoglutarate dehydrogenase, EC 1.2.4.2
   2-Oxoglutarate + H+ + Thiamine diphosphate => 3-Carboxy-1-hydroxypropyl-ThPP + CO2  (cytosol)
   Genes: 575584.3.2853_11.peg or 575584.3.2854_12.peg or 575584.3.2855_13.peg

6. Oxaloacetate synthase, irreversible
   Citrate + CoA + H+ => Acetyl-CoA + H2O + Oxaloacetate  (cytosol)
   Genes: 1091045.3.19.peg or 1091045.3.859.peg

7. ATP-Citrate Lyase, EC 2.3.3.8, 4.1.3.6
   ATP + Citrate + CoA => Acetyl-CoA + ADP + Oxaloacetate + phosphate  (cytosol)
   Genes: WP_072574977.1

8. Malate dehydrogenase (menaquinone 8 as acceptor), EC 1.1.5.4
   L-malate + Menaquinone 8 => Menaquinol 8 + Oxaloacetate  (cytosol)
   Genes: 575584.3.1431_40.peg

9. fumarate reductase, EC 1.3.99.1
   Fumarate + Menaquinol 8 => Menaquinone 8 + Succinate  (cytosol)
   Genes: (g.210980.CDS.1665 and unknown genes and (g.210980.CDS.1174 or g.210980.CDS.109 or g.210980.CDS.1192 or g.210980.CDS.1246 or g.210980.CDS.1557 or g.210980.CDS.435 or g.210980.CDS.1954 or g.210980.CDS.815 or g.210980.CDS.2036 or g.210980.CDS.296 or g.210980.CDS.2211 or g.210980.CDS.710 or g.210980.CDS.563 or g.210980.CDS.2172 or g.210980.CDS.151 or g.210980.CDS.1635 or g.210980.CDS.1527 or g.210980.CDS.2094 or g.210980.CDS.1519 or g.210980.CDS.2057 or g.210980.CDS.2152 or g.210980.CDS.779 or g.210980.CDS.1992 or g.210980.CDS.2174 or g.210980.CDS.963 or g.210980.CDS.1474 or g.210980.CDS.1098 or g.210980.CDS.1683 or g.210980.CDS.35 or g.210980.CDS.686))

10. succinate dehydrogenase (irreversible) (menaquinone8)
   Menaquinone 8 + Succinate => Fumarate + Menaquinol 8  (cytosol)
   Genes: 575584.3.2848_29.peg or 575584.3.2849_33.peg

11. fumarate reductase, EC 1.3.99.1
   2-Demethylmenaquinol 8 + Fumarate => 2-Demethylmenaquinone 8 + Succinate  (cytosol)
   Genes: (g.210980.CDS.1665 and unknown genes and (g.210980.CDS.1174 or g.210980.CDS.109 or g.210980.CDS.1192 or g.210980.CDS.1246 or g.210980.CDS.1557 or g.210980.CDS.435 or g.210980.CDS.1954 or g.210980.CDS.815 or g.210980.CDS.2036 or g.210980.CDS.296 or g.210980.CDS.2211 or g.210980.CDS.710 or g.210980.CDS.563 or g.210980.CDS.2172 or g.210980.CDS.151 or g.210980.CDS.1635 or g.210980.CDS.1527 or g.210980.CDS.2094 or g.210980.CDS.1519 or g.210980.CDS.2057 or g.210980.CDS.2152 or g.210980.CDS.779 or g.210980.CDS.1992 or g.210980.CDS.2174 or g.210980.CDS.963 or g.210980.CDS.1474 or g.210980.CDS.1098 or g.210980.CDS.1683 or g.210980.CDS.35 or g.210980.CDS.686))

Genes: DJ41_RS05265, 575584.3.1431_40.peg, 575584.3.2848_29.peg, 575584.3.2849_33.peg, 575584.3.2853_11.peg, 575584.3.2854_12.peg, 575584.3.2855_13.peg, g.210980.CDS.1665, g.210980.CDS.1174, g.210980.CDS.109, g.210980.CDS.1192, g.210980.CDS.1246, g.210980.CDS.1557, g.210980.CDS.435, g.210980.CDS.1954, g.210980.CDS.815, g.210980.CDS.2036, g.210980.CDS.296, g.210980.CDS.2211, g.210980.CDS.710, g.210980.CDS.563, g.210980.CDS.2172, g.210980.CDS.151, g.210980.CDS.1635, g.210980.CDS.1527, g.210980.CDS.2094, g.210980.CDS.1519, g.210980.CDS.2057, g.210980.CDS.2152, g.210980.CDS.779, g.210980.CDS.1992, g.210980.CDS.2174, g.210980.CDS.963, g.210980.CDS.1474, g.210980.CDS.1098, g.210980.CDS.1683, g.210980.CDS.35, g.210980.CDS.686, 1091045.3.19.peg, 1091045.3.859.peg, WP_072574977.1